beta-Alanine metabolism in Yarrowia lipolytica
Subsystem of v4.1.2 (Halion1/dFBA-Y.lipo), a genome-scale metabolic model of Yarrowia lipolytica. It holds 19 reactions and 11 genes.

1. aldehyde dehydrogenase (acetaldehyde, NADP), EC 1.2.1.4
   acetaldehyde + H2O + NADP(+) -> acetate + 2 H+ + NADPH  (cytoplasm)
   Genes: YALI0C03025g or YALI0D07942g or YALI0E00264g or YALI0F04444g
   Evidence: PMID 15256563
   KEGG R00711
   Note: Reaction included due to orthology with S. cerevisiae gene, added by getModelFromHomology

2. aldehyde dehydrogenase (acetylaldehyde, NAD), EC 1.2.1.5
   acetaldehyde + H2O + NAD -> acetate + 2 H+ + NADH  (mitochondrion)
   Genes: YALI0C03025g or YALI0D07942g or YALI0E00264g or YALI0F04444g
   Evidence: PMID 15256563
   KEGG R00710
   Note: Reaction included due to orthology with S. cerevisiae gene, added by getModelFromHomology

3. aldehyde dehydrogenase (acetylaldehyde, NADP), EC 1.2.1.5
   acetaldehyde + H2O + NADP(+) -> acetate + 2 H+ + NADPH  (mitochondrion)
   Genes: YALI0C03025g or YALI0D07942g or YALI0E00264g or YALI0F04444g
   Evidence: PMID 15256563
   KEGG R00711
   Note: Reaction included due to orthology with S. cerevisiae gene, added by getModelFromHomology

4. aldehyde dehydrogenase (indole-3-acetaldehyde, NAD), EC 1.2.1.5
   H2O + indol-3-ylacetaldehyde + NAD -> 2 H+ + indole-3-acetate + NADH  (mitochondrion)
   Genes: YALI0C03025g or YALI0D07942g or YALI0E00264g or YALI0F04444g
   KEGG R02678
   Note: Reaction included due to orthology with S. cerevisiae gene, added by getModelFromHomology

5. aldehyde dehydrogenase (indole-3-acetaldehyde, NADP), EC 1.2.1.4
   H2O + indol-3-ylacetaldehyde + NADP(+) -> 2 H+ + indole-3-acetate + NADPH  (cytoplasm)
   Genes: YALI0C03025g or YALI0D07942g or YALI0E00264g or YALI0F04444g
   Note: Reaction included due to orthology with S. cerevisiae gene, added by getModelFromHomology

6. aldehyde dehydrogenase (indole-3-acetaldehyde, NADP), EC 1.2.1.5
   H2O + indol-3-ylacetaldehyde + NADP(+) -> 2 H+ + indole-3-acetate + NADPH  (mitochondrion)
   Genes: YALI0C03025g or YALI0D07942g or YALI0E00264g or YALI0F04444g
   Evidence: PMID 9675847
   Note: Reaction included due to orthology with S. cerevisiae gene, added by getModelFromHomology

7. aldehyde dehydrogenase (phenylacetaldehyde, NAD), EC 1.2.1.3
   H2O + NAD + phenylacetaldehyde -> 2 H+ + NADH + phenylacetic acid  (cytoplasm)
   Genes: YALI0C03025g or YALI0D07942g or YALI0E00264g or YALI0F04444g
   Evidence: PMID 8801420
   KEGG R02536
   Note: Reaction included due to bidirectional BLAST with S. cerevisiae gene, added by getModelFromHomology

8. Aminobutyraldehyde dehydrogenase, EC 1.2.1.5
   4-aminobutanal + H2O + NAD -> gamma-aminobutyrate + 2 H+ + NADH  (mitochondrion)
   Genes: YALI0C03025g or YALI0D07942g or YALI0E00264g or YALI0F04444g
   KEGG R02549

9. poylamine oxidase, EC 1.5.3.17
   H2O + oxygen + N(1)-acetylspermine -> hydrogen peroxide + 3-aminopropanal + N(1)-acetylspermidine  (cytoplasm)
   Genes: YALI0B23430g
   Evidence: PMID 12670477
   Note: Reaction curated in iYali4.0

10. polyamine oxidase, EC 1.5.3.17
   H2O + oxygen + N(1)-acetylspermidine -> hydrogen peroxide + 3-aminopropanal + N-acetylputrescine  (cytoplasm)
   Genes: YALI0B23430g
   Evidence: PMID 12670477
   Note: Reaction curated in iYali4.0

11. aldehyde dehydrogenase (3-aminopropanal, NAD), EC 1.2.1.3
   H2O + NAD + 3-aminopropanal -> beta-alanine + 2 H+ + NADH  (cytoplasm)
   Genes: YALI0C03025g or YALI0D07942g or YALI0E00264g or YALI0F04444g
   Evidence: PMID 12586697
   Note: Reaction included due to bidirectional BLAST with S. cerevisiae gene, added by getModelFromHomology

12. pantothenate synthase, EC 6.3.2.1
   (R)-pantoate + ATP + beta-alanine -> (R)-pantothenate + AMP + diphosphate + H+  (cytoplasm)
   Genes: YALI0B06006g
   KEGG R02473
   Note: Reaction included due to orthology and bidirectional BLAST with S. cerevisiae gene, added by getModelFromHomology

13. spermidine synthase, EC 2.5.1.16
   putrescine + S-adenosylmethioninamine -> 5'-S-methyl-5'-thioadenosine + H+ + spermidine  (cytoplasm)
   Genes: YALI0E04763g or YALI0E33143g
   KEGG R01920

14. spermine synthase, EC 2.5.1.22
   S-adenosylmethioninamine + spermidine -> 5'-S-methyl-5'-thioadenosine + H+ + spermine  (cytoplasm)
   Genes: YALI0E04763g or YALI0E33143g
   KEGG R02869

15. poylamine oxidase, EC 1.5.3.17
   H2O + oxygen + spermine -> hydrogen peroxide + spermidine + 3-aminopropanal  (cytoplasm)
   Genes: YALI0B23430g
   Evidence: PMID 12670477
   Note: Reaction curated in iYali4.0

16. acetaldehyde dehydrogenase, EC 1.2.1.3
   acetaldehyde + H2O + NAD -> acetate + H+ + NADH  (cytoplasm)
   Genes: YALI0C03025g or YALI0D07942g or YALI0E00264g or YALI0F04444g
   KEGG R00711
   Note: Reaction included due to bidirectional BLAST with S. cerevisiae gene, added by getModelFromHomology

17. L-aspartate 1-carboxy-lyase (beta-alanine-forming), EC 4.1.1.15
   H+ + L-aspartate -> beta-alanine + CO2  (cytoplasm)
   Genes: YALI0F08415g or YALI0C16753g
   Note: Reaction included from KEGG

18. 4-aminobutyrate transaminase, EC 2.6.1.19
   2-oxoglutarate + gamma-aminobutyrate -> L-glutamate + succinic semialdehyde  (cytoplasm)
   Genes: YALI0E18238g
   Evidence: PMID 10590462
   KEGG R01648
   Note: Reaction included due to bidirectional BLAST with S. cerevisiae gene, added by getModelFromHomology

19. glutamate decarboxylase, EC 4.1.1.15
   H+ + L-glutamate -> CO2 + gamma-aminobutyrate  (cytoplasm)
   Genes: YALI0F08415g
   Evidence: PMID 11031268
   KEGG R00261
   Note: Reaction included due to orthology and bidirectional BLAST with S. cerevisiae gene, added by getModelFromHomology